One subsystem of Proteus mirabilis ATCC 35198 (AlGepe/BioDataAnalysis), a genome-scale metabolic model of Proteus penneri ATCC 35198: 3 reactions and 1 gene.

- Water + 1D-myo-inositol 1-phosphate(2-) -> hydrogenphosphate + myo-inositol in the cytosol. myo-inositol 1-phosphatase (EC 3.1.3.25), encoded by g.1703.peg.4458.
- Water + 1D-myo-inositol 3-phosphate(2-) -> hydrogenphosphate + myo-inositol in the cytosol. myo-inositol 3-phosphatase (EC 3.1.3.25), encoded by g.1703.peg.4458.
- Water + 1D-myo-inositol 4-phosphate(2-) -> hydrogenphosphate + myo-inositol in the cytosol. myo-inositol 4-phosphatase (EC 3.1.3.25), encoded by g.1703.peg.4458.

Subsystem: Inositol phosphate metabolism